AGORA2 Burkholderia cenocepacia H111: ROS detoxification
Organism: Burkholderia cenocepacia H111
3 reactions and 15 genes.

- 2 H+ + 2 superoxide -> Hydrogen peroxide + O2 in the cytosol. Superoxide Dismutase (EC 1.15.1.1), encoded by I35_RS13085 or I35_RS12535.
- Hydrogen peroxide + Reduced thioredoxin -> 2 H2O + Oxidized thioredoxin in the cytosol. hydrogen peroxide reductase (thioredoxin) (EC 1.11.1.7), encoded by WL90_RS32900 [WP_006490070.1] or I35_RS09080 or I35_RS17755 or I35_RS17880.
- 2 Hydrogen peroxide -> 2 H2O + O2 in the cytosol. Hydrogen-Peroxide:Hydrogen-Peroxide Oxidoreductase Ec:1.11.1.6, encoded by (I35_RS20735 or WP_006495986.1 or WL90_RS20910 [WP_006491398.1] or WP_006495423.1 or I35_RS32920 or I35_RS02975 or I35_RS33980 or I35_RS26375 or I35_RS16285) or (I35_RS20735 or WP_006495986.1 or WL90_RS20910 [WP_006491398.1] or WP_006495423.1 or I35_RS32920 or I35_RS02975 or I35_RS33980 or I35_RS26375 or I35_RS16285).